Cardiolipin Biosynthesis CL(10:0/i-12:0/a-13:0/23:0) (SMP0180350)

Organism: Homo sapiens
Category: Metabolic

Description:
Cardiolipin (CL) is an important component of the inner mitochondrial membrane where it constitutes about 20% of the total lipid composition. It is essential for the optimal function of numerous enzymes that are involved in mitochondrial energy metabolism (Wikipedia). Cardiolipin biosynthesis occurs mainly in the mitochondria, but there also exists an alternative synthesis route for CDP-diacylglycerol that takes place in the endoplasmic reticulum. This second route may supplement this pathway. All membrane-localized enzymes are coloured dark green in the image. First, dihydroxyacetone phosphate (or glycerone phosphate) from glycolysis is used by the cytosolic enzyme glycerol-3-phosphate dehydrogenase [NAD(+)] to synthesize sn-glycerol 3-phosphate. Second, the mitochondrial outer membrane enzyme glycerol-3-phosphate acyltransferase esterifies an acyl-group to the sn-1 position of sn-glycerol 3-phosphate to form 1-acyl-sn-glycerol 3-phosphate (lysophosphatidic acid or LPA). Third, the enzyme 1-acyl-sn-glycerol-3-phosphate acyltransferase converts LPA into phosphatidic acid (PA or 1,2-diacyl-sn-glycerol 3-phosphate) by esterifying an acyl-group to the sn-2 position of the glycerol backbone. PA is then transferred to the inner mitochondrial membrane to continue cardiolipin synthesis. Fourth, magnesium-dependent phosphatidate cytidylyltransferase catalyzes the conversion of PA into CDP-diacylglycerol. Fifth, CDP-diacylglycerol--glycerol-3-phosphate 3-phosphatidyltransferase synthesizes phosphatidylglycerophosphate (PGP). Sixth, phosphatidylglycerophosphatase and protein-tyrosine phosphatase dephosphorylates PGP to form phosphatidylglycerol (PG). Last, cardiolipin synthase catalyzes the synthesis of cardiolipin by transferring a phosphatidyl group from a second CDP-diacylglycerol to PG. It requires a divalent metal cation cofactor.

Reactions among these elements:
1. Dihydroxyacetone phosphate + NADH => Glycerol 3-phosphate + NAD; catalysed by Glycerol-3-phosphate dehydrogenase [NAD(+)], cytoplasmic (GPD1)
2. Decanoyl-CoA + Glycerol 3-phosphate => Coenzyme A + LysoPA(10:0/0:0); catalysed by Glycerol-3-phosphate acyltransferase (GPAM), glycerol-3-phosphate acyltransferase
3. LysoPA(10:0/0:0) + Isododecanoyl-CoA => Coenzyme A + PA(10:0/i-12:0); catalysed by 1-Acyl-sn-glycerol-3-phosphate acyltransferase epsilon

Proteins:
Glycerol-3-phosphate dehydrogenase [NAD(+)], cytoplasmic (GPD1, P21695); 1-Acyl-sn-glycerol-3-phosphate acyltransferase epsilon (AGPAT5, Q9NUQ2); Phosphatidate cytidylyltransferase 2 (CDS2, O95674); CDP-diacylglycerol--glycerol-3-phosphate 3-phosphatidyltransferase, mitochondrial (PGS1, Q32NB8); Phosphatidylglycerophosphatase and protein-tyrosine phosphatase 1 (PTPMT1, Q8WUK0); Cardiolipin synthase (CRLS1, Q9UJA2); Glycerol-3-phosphate acyltransferase

Genes in the diagram:
GPAM

Metabolites:
Coenzyme A; Cytidine monophosphate; Cytidine triphosphate; Decanoyl-CoA; Dihydroxyacetone phosphate; Glycerol 3-phosphate; Hydrogen Ion; Isododecanoyl-CoA; LysoPA(10:0/0:0); NAD; NADH; PA(10:0/i-12:0); PG(16:0/16:0); Phosphate; Pyrophosphate; Water

References:
PMID 16678169, PMID 21173190, PMID 22409430, PMID 18238778, PMID 24549054, PMID 7772607, PMID 14702039, PMID 17974005